One subsystem of 1639133.19 (emmamglass/ProbioticsAndWomensHealth), a genome-scale metabolic model of Citrobacter portucalensis: 5 reactions and 5 genes.
The model file names no subsystems; reactions are grouped by the subsystem or pathway that their identifiers have in BiGG, VMH, KEGG or MetaCyc, so a group may be only a fragment of its pathway.
Identifiers like cpot:FOB25_08085 are KEGG genes, often of other species, which seem to stand in for this genome's matching genes.

1. L-Pipecolate:NADP+ 2-oxidoreductase, EC 1.5.1.1, 1.5.1.21
   NADP + L-Pipecolate <-> NADPH + delta1-Piperideine-2-carboxylate + H+  (cytosol)
   Genes: cpot:FOB25_08085

2. L-Lysine 2,3-aminomutase, EC 5.4.3.2
   L-Lysine <-> L-beta-Lysine  (cytosol)
   Genes: tgr:Tgr7_1231

3. glutarate-semialdehyde:NAD+ oxidoreductase, EC 1.2.1.20
   5-Oxopentanoate + H2O + NAD <-> Glutarate + NADH + 2 H+  (cytosol)
   Genes: cpot:FOB25_16985

4. Crotonyl-Coa Reductase (Nad+), EC 1.3.1.44, 1.3.8.1
   NAD + Butyryl-CoA <-> NADH + H+ + Crotonyl-CoA  (cytosol)
   Genes: cyo:CD187_23885

5. Lysine Decarboxylase, EC 4.1.1.18
   L-Lysine + H+ -> Cadaverine + CO2  (cytosol)
   Genes: cpot:FOB25_06660

Genes: cpot:FOB25_08085, tgr:Tgr7_1231, cpot:FOB25_16985, cyo:CD187_23885, cpot:FOB25_06660

Subsystem: Lysine degradation